Pathway: Biosynthesis of cofactors - Aptenodytes forsteri (emperor penguin)
KEGG pathway afor01240
Organism: Aptenodytes forsteri (emperor penguin) (Eukaryotes > Animals > Birds > other Neoaves)
Projected from a reference pathway through KEGG orthologs, so not all of it need apply to this organism.
Only part of this genome's gene assignments is listed here.
Class: Pathway map

## Ubiquinone biosynthesis, eukaryotes, 4-hydroxybenzoate + polyprenyl-PP => ubiquinone (module M00128, complete in this genome)
1. 4-Hydroxybenzoate + all-trans-Polyprenyl diphosphate => 4-Hydroxy-3-polyprenylbenzoate. all-trans-Polyprenyl diphosphate + 4-Hydroxybenzoate <=> 4-Hydroxy-3-polyprenylbenzoate + Diphosphate (R05000, EC 2.5.1.39). Catalysed by 4-hydroxybenzoate polyprenyltransferase: COQ2 (103899722).
2. 4-Hydroxy-3-polyprenylbenzoate => 3,4-Dihydroxy-5-polyprenylbenzoate. 4-Hydroxy-3-polyprenylbenzoate + 2 Reduced [2Fe-2S] ferredoxin + Oxygen + 2 H+ <=> 3,4-Dihydroxy-5-polyprenylbenzoate + 2 Oxidized [2Fe-2S] ferredoxin + H2O (R08770, EC 1.14.15.45). Catalysed by 4-hydroxy-3-polyprenylbenzoate 5-hydroxylase / 2-methoxy-6-polyprenylphenol 4-hydroxylase: COQ6 (103900105).
3. 3,4-Dihydroxy-5-polyprenylbenzoate => 3-Methoxy-4-hydroxy-5-polyprenylbenzoate. 3,4-Dihydroxy-5-polyprenylbenzoate + S-Adenosyl-L-methionine <=> 3-Methoxy-4-hydroxy-5-polyprenylbenzoate + S-Adenosyl-L-homocysteine (R08771, EC 2.1.1.114). Catalysed by polyprenyldihydroxybenzoate methyltransferase / 3-demethylubiquinol 3-O-methyltransferase: COQ3 (103895726).
4. 3-Methoxy-4-hydroxy-5-polyprenylbenzoate => 2-Polyprenyl-6-methoxyphenol. 3-Methoxy-4-hydroxy-5-polyprenylbenzoate <=> 2-Polyprenyl-6-methoxyphenol + CO2 (R08772, EC 4.1.1.130). Catalysed by 4-hydroxy-3-methoxy-5-polyprenylbenzoate decarboxylase: COQ4 (103905355).
5. 2-Polyprenyl-6-methoxyphenol => 2-Methoxy-6-all-trans-polyprenyl-1,4-benzoquinol. 2-Polyprenyl-6-methoxyphenol + 2 Reduced [2Fe-2S] ferredoxin + Oxygen + 2 H+ <=> 2-Methoxy-6-all-trans-polyprenyl-1,4-benzoquinol + 2 Oxidized [2Fe-2S] ferredoxin + H2O (R13426, EC 1.14.15.46). Catalysed by 4-hydroxy-3-polyprenylbenzoate 5-hydroxylase / 2-methoxy-6-polyprenylphenol 4-hydroxylase: COQ6.
6. 2-Methoxy-6-all-trans-polyprenyl-1,4-benzoquinol => 5-Methoxy-2-methyl-3-(all-trans-polyprenyl)benzene-1,4-diol. S-Adenosyl-L-methionine + 2-Methoxy-6-all-trans-polyprenyl-1,4-benzoquinol <=> S-Adenosyl-L-homocysteine + 5-Methoxy-2-methyl-3-(all-trans-polyprenyl)benzene-1,4-diol (R09737, EC 2.1.1.201). Catalysed by 2-methoxy-6-polyprenyl-1,4-benzoquinol methylase: COQ5 (103905798).
7. 5-Methoxy-2-methyl-3-(all-trans-polyprenyl)benzene-1,4-diol => 2-Polyprenyl-3-methyl-6-methoxy-1,4-benzoquinone. Reaction R13456.
8. 2-Polyprenyl-3-methyl-6-methoxy-1,4-benzoquinone => 2-Polyprenyl-3-methyl-5-hydroxy-6-methoxy-1,4-benzoquinone. 2-Polyprenyl-3-methyl-6-methoxy-1,4-benzoquinone + NADH + Oxygen <=> 2-Polyprenyl-3-methyl-5-hydroxy-6-methoxy-1,4-benzoquinone + NAD+ + H2O (R13408, EC 1.14.13.253). Catalysed by 3-demethoxyubiquinone 3-hydroxylase (NADH): COQ7 (103900902).
9. 2-Polyprenyl-3-methyl-5-hydroxy-6-methoxy-1,4-benzoquinone => Ubiquinone. 2-Polyprenyl-3-methyl-5-hydroxy-6-methoxy-1,4-benzoquinone + S-Adenosyl-L-methionine <=> Ubiquinone + S-Adenosyl-L-homocysteine (R08781, EC 2.1.1.64). Catalysed by polyprenyldihydroxybenzoate methyltransferase / 3-demethylubiquinol 3-O-methyltransferase: COQ3.

## Ascorbate biosynthesis, animals, glucose-1P => ascorbate (module M00129, complete in this genome)
1. D-Glucose 1-phosphate => UDP-glucose. UTP + D-Glucose 1-phosphate <=> Diphosphate + UDP-glucose (R00289, EC 2.7.7.9). Catalysed by UTP--glucose-1-phosphate uridylyltransferase: UGP2 (103901680).
2. UDP-glucose => UDP-glucuronate. UDP-glucose + H2O + 2 NAD+ <=> UDP-glucuronate + 2 NADH + 2 H+ (R00286, EC 1.1.1.22). Catalysed by UDPglucose 6-dehydrogenase: UGDH (103899639).
3. UDP-glucuronate => beta-D-Glucuronoside. Reaction R01383.
4. beta-D-Glucuronoside => D-Glucuronate. H2O + beta-D-Glucuronoside <=> D-Glucuronate + Alcohol (R01478, EC 3.2.1.31). Catalysed by beta-glucuronidase: GUSB (103905879).
5. D-Glucuronate => L-Gulonate. L-Gulonate + NADP+ <=> D-Glucuronate + NADPH + H+ (R01481, EC 1.1.1.2). Catalysed by alcohol dehydrogenase (NADP+): AKR1A1 (103905588).
6. L-Gulonate => L-Gulono-1,4-lactone. L-Gulono-1,4-lactone + H2O <=> L-Gulonate (R02933, EC 3.1.1.17). Catalysed by gluconolactonase: 103900630, 103900631.
7. L-Gulono-1,4-lactone => Ascorbate. L-Gulono-1,4-lactone + Oxygen <=> L-xylo-Hexulonolactone + Hydrogen peroxide (R03184, EC 1.1.3.8). Catalysed by L-gulonolactone oxidase: 103895526. Then: Ascorbate <=> L-xylo-Hexulonolactone (R00647). Non-enzymatic. Alternatively: L-Gulono-1,4-lactone + Oxygen <=> Ascorbate + Hydrogen peroxide (R10053, EC 1.1.3.8). Catalysed by L-gulonolactone oxidase: 103895526.

## Adenine ribonucleotide biosynthesis, IMP => ADP,ATP (module M00049, complete in this genome)
1. IMP => N6-(1,2-Dicarboxyethyl)-AMP. GTP + IMP + L-Aspartate <=> GDP + Orthophosphate + N6-(1,2-Dicarboxyethyl)-AMP (R01135, EC 6.3.4.4). Catalysed by adenylosuccinate synthase: ADSS2 (103896478), ADSS1 (103900335).
2. N6-(1,2-Dicarboxyethyl)-AMP => AMP. N6-(1,2-Dicarboxyethyl)-AMP <=> Fumarate + AMP (R01083, EC 4.3.2.2). Catalysed by adenylosuccinate lyase: ADSL (103907879).
3. AMP => ADP. ATP + AMP <=> 2 ADP (R00127, EC 2.7.4.3). Catalysed by adenylate kinase: AK4 (103898463), AK7 (103900309), AK2 (103903563), AK8 (103905386), AK5 (103905559); adenylate kinase: AK6 (103900356); adenylate/nucleoside-diphosphate kinase: AK9 (103907064). Alternatively: Nucleoside triphosphate + AMP <=> NDP + ADP (R00333, EC 2.7.4.10). Catalysed by nucleoside-triphosphate--adenylate kinase: AK3 (103894801).
4. ADP => ATP. ATP + NDP <=> ADP + Nucleoside triphosphate (R00331, EC 2.7.4.6). Catalysed by nucleoside-diphosphate kinase: NME6 (103895286), NME3 (103898119), 103898273, 103899247, 103899278, NME7 (103907588); adenylate/nucleoside-diphosphate kinase: AK9.

## Pyrimidine ribonucleotide biosynthesis, UMP => UDP/UTP,CDP/CTP (module M00052, complete in this genome)
1. UMP <=> UDP. ATP + UMP <=> ADP + UDP (R00158, EC 2.7.4.14). Catalysed by UMP-CMP kinase: CMPK1 (103905725); UMP-CMP kinase 2, mitochondrial: CMPK2 (103895892).
2. UDP <=> UTP. ATP + UDP <=> ADP + UTP (R00156, EC 2.7.4.6). Catalysed by nucleoside-diphosphate kinase: NME6, NME3, 103898273, 103899247, 103899278, NME7; adenylate/nucleoside-diphosphate kinase: AK9.
3. UTP => CTP. ATP + UTP + Ammonia <=> ADP + Orthophosphate + CTP (R00571, EC 6.3.4.2). Catalysed by CTP synthase: CTPS2 (103896945), CTPS1 (103905083). Alternatively: ATP + UTP + L-Glutamine + H2O <=> ADP + Orthophosphate + CTP + L-Glutamate (R00573, EC 6.3.4.2). Catalysed by CTP synthase: CTPS2, CTPS1.
4. CTP <=> CDP. ATP + CDP <=> ADP + CTP (R00570, EC 2.7.4.6). Catalysed by nucleoside-diphosphate kinase: NME6, NME3, 103898273, 103899247, 103899278, NME7; adenylate/nucleoside-diphosphate kinase: AK9.

## C1-unit interconversion, eukaryotes (module M00141, complete in this genome)
1. Tetrahydrofolate => 5,10-Methylenetetrahydrofolate. 5,10-Methylenetetrahydrofolate + Glycine + H2O <=> Tetrahydrofolate + L-Serine (R00945, EC 2.1.2.1). Catalysed by glycine hydroxymethyltransferase: SHMT2 (103901396), SHMT1 (103904914).
2. 5,10-Methylenetetrahydrofolate <=> 5,10-Methenyltetrahydrofolate. 5,10-Methylenetetrahydrofolate + NADP+ <=> 5,10-Methenyltetrahydrofolate + NADPH (R01220, EC 1.5.1.5). Catalysed by methylenetetrahydrofolate dehydrogenase (NADP+) / methenyltetrahydrofolate cyclohydrolase / formyltetrahydrofolate synthetase: MTHFD1 (103894073). Alternatively: 5,10-Methylenetetrahydrofolate + NAD+ <=> 5,10-Methenyltetrahydrofolate + NADH (R01218, EC 1.5.1.15). Catalysed by methylenetetrahydrofolate dehydrogenase(NAD+) / 5,10-methenyltetrahydrofolate cyclohydrolase: MTHFD2L (103898942), MTHFD2 (103903705).
3. 5,10-Methenyltetrahydrofolate <=> 10-Formyltetrahydrofolate. 5,10-Methenyltetrahydrofolate + H2O <=> 10-Formyltetrahydrofolate + H+ (R01655, EC 3.5.4.9). Catalysed by methylenetetrahydrofolate dehydrogenase (NADP+) / methenyltetrahydrofolate cyclohydrolase / formyltetrahydrofolate synthetase: MTHFD1; methylenetetrahydrofolate dehydrogenase(NAD+) / 5,10-methenyltetrahydrofolate cyclohydrolase: MTHFD2L, MTHFD2.
4. 10-Formyltetrahydrofolate => Tetrahydrofolate. Tetrahydrofolate + Formate + ATP <=> ADP + Orthophosphate + 10-Formyltetrahydrofolate (R00943, EC 6.3.4.3). Catalysed by methylenetetrahydrofolate dehydrogenase (NADP+) / methenyltetrahydrofolate cyclohydrolase / formyltetrahydrofolate synthetase: MTHFD1; monofunctional C1-tetrahydrofolate synthase, mitochondrial: MTHFD1L (103900779).

## Molybdenum cofactor biosynthesis, GTP => molybdenum cofactor (module M00880, complete in this genome)
1. GTP => (8S)-3',8-Cyclo-7,8-dihydroguanosine 5'-triphosphate. GTP + S-Adenosyl-L-methionine + Reduced acceptor <=> (8S)-3',8-Cyclo-7,8-dihydroguanosine 5'-triphosphate + 5'-Deoxyadenosine + L-Methionine + Acceptor (R09394, EC 4.1.99.22). Catalysed by GTP 3',8-cyclase / cyclic pyranopterin monophosphate synthase: MOCS1 (103902659).
2. (8S)-3',8-Cyclo-7,8-dihydroguanosine 5'-triphosphate => Precursor Z. (8S)-3',8-Cyclo-7,8-dihydroguanosine 5'-triphosphate + H2O <=> Precursor Z + Diphosphate (R11372, EC 4.6.1.17). Catalysed by GTP 3',8-cyclase / cyclic pyranopterin monophosphate synthase: MOCS1.
3. Precursor Z => Molybdopterin. Precursor Z + 2 Thiocarboxy-[sulfur-carrier protein] <=> Molybdopterin + 2 Sulfur-carrier protein (R09395, EC 2.8.1.12). Catalysed by molybdopterin synthase catalytic subunit: MOCS2 (103893408), 103905155.
4. Molybdopterin => Adenylated molybdopterin. ATP + Molybdopterin <=> Diphosphate + Adenylated molybdopterin (R09726, EC 2.7.7.75). Catalysed by gephyrin: GPHN (103902486).
5. Adenylated molybdopterin => Molybdoenzyme molybdenum cofactor. Adenylated molybdopterin + Molybdate <=> Molybdoenzyme molybdenum cofactor + AMP + H2O (R09735, EC 2.10.1.1). Catalysed by gephyrin: GPHN.

## Glutathione biosynthesis, glutamate => glutathione (module M00118, complete in this genome)
1. L-Glutamate => gamma-L-Glutamyl-L-cysteine. ATP + L-Glutamate + L-Cysteine <=> ADP + Orthophosphate + gamma-L-Glutamyl-L-cysteine (R00894, EC 6.3.2.2). Catalysed by glutamate---cysteine ligase catalytic subunit: GCLC (103906613); glutamate---cysteine ligase regulatory subunit: GCLM (103908159).
2. gamma-L-Glutamyl-L-cysteine => Glutathione. ATP + gamma-L-Glutamyl-L-cysteine + Glycine <=> ADP + Orthophosphate + Glutathione (R00497, EC 6.3.2.3). Catalysed by glutathione synthase: GSS (103903389).

## Heme biosynthesis, plants and bacteria, glutamate => heme (module M00121, partly present)
1. L-Glutamate => L-Glutamyl-tRNA(Glu). tRNA(Glu) + L-Glutamate + ATP <=> L-Glutamyl-tRNA(Glu) + Diphosphate + AMP (R05578, EC 6.1.1.17). Catalysed by glutamyl-tRNA synthetase: EARS2 (103905062); bifunctional glutamyl/prolyl-tRNA synthetase: EPRS1 (103896928).
2. L-Glutamyl-tRNA(Glu) => (S)-4-Amino-5-oxopentanoate. Reaction R04109.
3. (S)-4-Amino-5-oxopentanoate => 5-Aminolevulinate. Reaction R02272.
4. 5-Aminolevulinate => Porphobilinogen. 2 5-Aminolevulinate <=> Porphobilinogen + 2 H2O (R00036, EC 4.2.1.24). Catalysed by porphobilinogen synthase: ALAD (103902569).
5. Porphobilinogen => Hydroxymethylbilane. 4 Porphobilinogen + H2O <=> Hydroxymethylbilane + 4 Ammonia (R00084, EC 2.5.1.61). Catalysed by hydroxymethylbilane synthase: HMBS (103893997).
6. Hydroxymethylbilane => Uroporphyrinogen III. Hydroxymethylbilane <=> Uroporphyrinogen III + H2O (R03165, EC 4.2.1.75). Catalysed by uroporphyrinogen-III synthase: UROS (103897788).
7. Uroporphyrinogen III => Coproporphyrinogen III. Uroporphyrinogen III <=> Coproporphyrinogen III + 4 CO2 (R03197, EC 4.1.1.37). Catalysed by uroporphyrinogen decarboxylase: UROD (103905707).
8. Coproporphyrinogen III => Protoporphyrinogen IX. Coproporphyrinogen III + Oxygen <=> Protoporphyrinogen IX + 2 CO2 + 2 H2O (R03220, EC 1.3.3.3). Catalysed by coproporphyrinogen III oxidase: CPOX (103907595).
9. Protoporphyrinogen IX => Protoporphyrin. Reaction R03222 or R09489 or R12605.
10. Protoporphyrin => Heme. Protoporphyrin + Fe2+ <=> Heme + 2 H+ (R00310, EC 4.98.1.1). Catalysed by protoporphyrin/coproporphyrin ferrochelatase: FECH (103895225).

## NAD biosynthesis, tryptophan => quinolinate => NAD (module M00912, partly present)
1. L-Tryptophan => L-Formylkynurenine. L-Tryptophan + Oxygen <=> L-Formylkynurenine (R00678, EC 1.13.11.11, 1.13.11.52). Catalysed by tryptophan 2,3-dioxygenase: TDO2 (103902294); indoleamine 2,3-dioxygenase: IDO2 (103900537).
2. L-Formylkynurenine => L-Kynurenine. L-Formylkynurenine + H2O <=> Formate + L-Kynurenine (R01959, EC 3.5.1.9). Catalysed by arylformamidase: AFMID (103899050).
3. L-Kynurenine => 3-Hydroxy-L-kynurenine. L-Kynurenine + Oxygen + NADPH + H+ <=> 3-Hydroxy-L-kynurenine + NADP+ + H2O (R01960, EC 1.14.13.9). Catalysed by kynurenine 3-monooxygenase: KMO (103902132).
4. 3-Hydroxy-L-kynurenine => 3-Hydroxyanthranilate. 3-Hydroxy-L-kynurenine + H2O <=> 3-Hydroxyanthranilate + L-Alanine (R02668, EC 3.7.1.3). Catalysed by kynureninase: KYNU (103899226).
5. 3-Hydroxyanthranilate => 2-Amino-3-carboxymuconate semialdehyde. 3-Hydroxyanthranilate + Oxygen <=> 2-Amino-3-carboxymuconate semialdehyde (R02665, EC 1.13.11.6). Catalysed by 3-hydroxyanthranilate 3,4-dioxygenase: HAAO (103899190).
6. 2-Amino-3-carboxymuconate semialdehyde => Quinolinate. Quinolinate + H2O <=> 2-Amino-3-carboxymuconate semialdehyde (R04293). Non-enzymatic.
7. Quinolinate => Nicotinate D-ribonucleotide. Reaction R03348.
8. Nicotinate D-ribonucleotide => Deamino-NAD+. ATP + Nicotinate D-ribonucleotide <=> Diphosphate + Deamino-NAD+ (R03005, EC 2.7.7.1, 2.7.7.18). Catalysed by nicotinamide mononucleotide adenylyltransferase: 103894038, NMNAT2 (103896122), NMNAT1 (103907464), 109279299.
9. Deamino-NAD+ => NAD+. ATP + Deamino-NAD+ + L-Glutamine + H2O <=> AMP + Diphosphate + NAD+ + L-Glutamate (R00257, EC 6.3.5.1). Catalysed by NAD+ synthase (glutamine-hydrolysing): NADSYN1 (103905084).

## De novo pyrimidine biosynthesis, glutamine (+ PRPP) => UMP (module M00051, partly present)
1. L-Glutamine => Carbamoyl phosphate. 2 ATP + L-Glutamine + HCO3- + H2O <=> 2 ADP + Orthophosphate + L-Glutamate + Carbamoyl phosphate (R00575, EC 6.3.5.5). Catalysed by carbamoyl-phosphate synthase / aspartate carbamoyltransferase / dihydroorotase: CAD (103901427).
2. Carbamoyl phosphate => N-Carbamoyl-L-aspartate. Carbamoyl phosphate + L-Aspartate <=> Orthophosphate + N-Carbamoyl-L-aspartate (R01397, EC 2.1.3.2). Catalysed by carbamoyl-phosphate synthase / aspartate carbamoyltransferase / dihydroorotase: CAD.
3. N-Carbamoyl-L-aspartate => (S)-Dihydroorotate. (S)-Dihydroorotate + H2O <=> N-Carbamoyl-L-aspartate (R01993, EC 3.5.2.3). Catalysed by carbamoyl-phosphate synthase / aspartate carbamoyltransferase / dihydroorotase: CAD.
4. (S)-Dihydroorotate => Orotate. (S)-Dihydroorotate + Quinone <=> Orotate + Hydroquinone (R01868, EC 1.3.5.2). Catalysed by dihydroorotate dehydrogenase: DHODH (103907297).
5. Orotate + 5-Phospho-alpha-D-ribose 1-diphosphate => Orotidine 5'-phosphate. Orotidine 5'-phosphate + Diphosphate <=> Orotate + 5-Phospho-alpha-D-ribose 1-diphosphate (R01870, EC 2.4.2.10). Catalysed by uridine monophosphate synthetase: UMPS (103895471).
6. Orotidine 5'-phosphate => UMP. Orotidine 5'-phosphate <=> UMP + CO2 (R00965, EC 4.1.1.23). Catalysed by uridine monophosphate synthetase: UMPS.

## Lipoic acid biosynthesis, plants and bacteria, octanoyl-ACP => dihydrolipoyl-E2/H (module M00881, partly present)
1. Octanoyl-[acp] => [Lipoyl-carrier protein E2]-N6-octanoyl-L-lysine. Octanoyl-[acp] + Lipoyl-carrier protein E2 <=> [Lipoyl-carrier protein E2]-N6-octanoyl-L-lysine + Acyl-carrier protein (R12427, EC 2.3.1.181). Catalysed by lipoyltransferase 1: LIPT1 (103897112).
2. [Lipoyl-carrier protein E2]-N6-octanoyl-L-lysine => Enzyme N6-(dihydrolipoyl)lysine. [Lipoyl-carrier protein E2]-N6-octanoyl-L-lysine + [Fe-S] cluster scaffold protein carrying a [4Fe-4S]2+ cluster + 2 S-Adenosyl-L-methionine + 2 Reduced [2Fe-2S] ferredoxin + 8 H+ <=> Enzyme N6-(dihydrolipoyl)lysine + [Fe-S] cluster scaffold protein + 2 Hydrogen sulfide + 4 Fe2+ + 2 L-Methionine + 2 5'-Deoxyadenosine + 2 Oxidized [2Fe-2S] ferredoxin (R12423, EC 2.8.1.8). Catalysed by lipoyl synthase: LIAS (103899657).
3. From the substrate of step 1: Octanoyl-[acp] => [Glycine cleavage system H]-N6-octanoyl-L-lysine. Reaction R12428.
4. [Glycine cleavage system H]-N6-octanoyl-L-lysine => Dihydrolipoylprotein. [Glycine cleavage system H]-N6-octanoyl-L-lysine + [Fe-S] cluster scaffold protein carrying a [4Fe-4S]2+ cluster + 2 S-Adenosyl-L-methionine + 2 Reduced [2Fe-2S] ferredoxin + 8 H+ <=> Dihydrolipoylprotein + [Fe-S] cluster scaffold protein + 2 Hydrogen sulfide + 4 Fe2+ + 2 L-Methionine + 2 5'-Deoxyadenosine + 2 Oxidized [2Fe-2S] ferredoxin (R12424, EC 2.8.1.8). Catalysed by lipoyl synthase: LIAS.

## Further reactions
- Malonyl-[acp] methyl ester => 3-Ketoglutaryl-[acp] methyl ester. Malonyl-[acp] methyl ester + Malonyl-[acyl-carrier protein] <=> 3-Ketoglutaryl-[acp] methyl ester + CO2 + Acyl-carrier protein (R10115, EC 2.3.1.179). Catalysed by 3-oxoacyl-[acyl-carrier-protein] synthase II: OXSM (103906658).
- Glutaryl-[acp] methyl ester => 3-Ketopimeloyl-[acp] methyl ester. Glutaryl-[acp] methyl ester + Malonyl-[acyl-carrier protein] <=> 3-Ketopimeloyl-[acp] methyl ester + CO2 + Acyl-carrier protein (R10119, EC 2.3.1.179). Catalysed by 3-oxoacyl-[acyl-carrier-protein] synthase II: OXSM.
- Riboflavin => FMN. ATP + Riboflavin <=> ADP + FMN (R00549, EC 2.7.1.26). Catalysed by riboflavin kinase: RFK (103903963), 103903975.
- FMN => FAD. ATP + FMN <=> Diphosphate + FAD (R00161, EC 2.7.7.2). Catalysed by FAD synthetase: FLAD1 (103905535).
- 5-Methoxy-2-methyl-3-(all-trans-polyprenyl)benzene-1,4-diol => 3-Demethylubiquinol. 5-Methoxy-2-methyl-3-(all-trans-polyprenyl)benzene-1,4-diol + Reduced acceptor + Oxygen <=> 3-Demethylubiquinol + Acceptor + H2O (R12067, EC 1.14.99.60). Catalysed by 3-demethoxyubiquinol 3-hydroxylase: COQ7.
- Cob(II)yrinate a,c diamide => Adenosyl cobyrinate a,c diamide. 2 ATP + 2 Cob(II)yrinate a,c diamide + [Reduced NADPH---hemoprotein reductase] <=> 2 Triphosphate + 2 Adenosyl cobyrinate a,c diamide + [Oxidized NADPH---hemoprotein reductase] (R12184, EC 2.5.1.17). Catalysed by cob(I)alamin adenosyltransferase: MMAB (103902833).
- Coproporphyrin III => Fe-coproporphyrin III. Fe-coproporphyrin III + 2 H+ <=> Coproporphyrin III + Fe2+ (R11329, EC 4.99.1.9). Catalysed by protoporphyrin/coproporphyrin ferrochelatase: FECH.
- D-Fructose 6-phosphate => D-Mannose 6-phosphate. D-Mannose 6-phosphate <=> D-Fructose 6-phosphate (R00772, EC 5.3.1.8). Catalysed by mannose-6-phosphate isomerase: MPI (103898615).
- D-Mannose 6-phosphate <=> D-Mannose 1-phosphate (R01818, EC 5.4.2.8). Catalysed by phosphomannomutase: PMM2 (103897879), PMM1 (103907882).
- D-Mannose 1-phosphate => GDP-mannose. GTP + D-Mannose 1-phosphate <=> Diphosphate + GDP-mannose (R00885, EC 2.7.7.13). Catalysed by mannose-1-phosphate guanylyltransferase: GMPPA (103895362), GMPPB (103900647).
- Glycine => 5-Aminolevulinate. Succinyl-CoA + Glycine <=> 5-Aminolevulinate + CoA + CO2 (R00830, EC 2.3.1.37). Catalysed by 5-aminolevulinate synthase: ALAS1 (103895180).
- Dihydropteroate => Dihydrofolate. ATP + Dihydropteroate + L-Glutamate <=> ADP + Orthophosphate + Dihydrofolate (R02237, EC 6.3.2.17). Catalysed by folylpolyglutamate synthase: FPGS (103905347).
- Dihydrofolate <=> Tetrahydrofolate. Tetrahydrofolate + NAD+ <=> Dihydrofolate + NADH + H+ (R00936, EC 1.5.1.3). Catalysed by dihydrofolate reductase: DHFR (103900349).
- Dihydrofolate <=> Tetrahydrofolate. Tetrahydrofolate + NADP+ <=> Dihydrofolate + NADPH + H+ (R00939, EC 1.5.1.3). Catalysed by dihydrofolate reductase: DHFR.
- 2-Oxo-3-hydroxy-4-phosphobutanoate <=> O-Phospho-4-hydroxy-L-threonine. O-Phospho-4-hydroxy-L-threonine + 2-Oxoglutarate <=> 2-Oxo-3-hydroxy-4-phosphobutanoate + L-Glutamate (R05085, EC 2.6.1.52). Catalysed by phosphoserine aminotransferase: PSAT1 (103903944).
- (R)-4'-Phosphopantothenoyl-L-cysteine => Pantetheine 4'-phosphate. (R)-4'-Phosphopantothenoyl-L-cysteine <=> Pantetheine 4'-phosphate + CO2 (R03269, EC 4.1.1.36). Catalysed by phosphopantothenoylcysteine decarboxylase: PPCDC (103898580).
- Pantetheine 4'-phosphate => Dephospho-CoA. ATP + Pantetheine 4'-phosphate <=> Diphosphate + Dephospho-CoA (R03035, EC 2.7.7.3). Catalysed by phosphopantetheine adenylyltransferase / dephospho-CoA kinase: COASY (103902273).
- Thiamin monophosphate => Thiamine. Thiamin monophosphate + H2O <=> Thiamine + Orthophosphate (R02135, EC 3.1.3.1). Catalysed by alkaline phosphatase: 103901485, 103901543, ALPL (103907516).
- Thiamine => Thiamin diphosphate. ATP + Thiamine <=> AMP + Thiamin diphosphate (R00619, EC 2.7.6.2). Catalysed by thiamine pyrophosphokinase: TPK1 (103895355).
- L-Valine <=> 3-Methyl-2-oxobutanoic acid. L-Valine + 2-Oxoglutarate <=> 3-Methyl-2-oxobutanoic acid + L-Glutamate (R01214, EC 2.6.1.42). Catalysed by branched-chain amino acid aminotransferase: BCAT1 (103898686).
- Pantothenate => D-4'-Phosphopantothenate. ATP + Pantothenate <=> ADP + D-4'-Phosphopantothenate (R03018, EC 2.7.1.33). Catalysed by type II pantothenate kinase: PANK1 (103897654), PANK3 (103904283), PANK2 (103908335).
- Dephospho-CoA => CoA. ATP + Dephospho-CoA <=> ADP + CoA (R00130, EC 2.7.1.24). Catalysed by phosphopantetheine adenylyltransferase / dephospho-CoA kinase: COASY.
- 3-Aminopropanal => beta-Alanine. 3-Aminopropanal + NAD+ + H2O <=> beta-Alanine + NADH + H+ (R00904, EC 1.2.1.3). Catalysed by aldehyde dehydrogenase (NAD+): 103898009, 103898011, ALDH2 (103902772).
- Dihydrolipoylprotein => Enzyme N6-(dihydrolipoyl)lysine. Dihydrolipoylprotein + Lipoyl-carrier protein E2 <=> Glycine cleavage system H + Enzyme N6-(dihydrolipoyl)lysine (R12432, EC 2.3.1.204). Catalysed by lipoyltransferase 1: LIPT1.
- 7,8-Dihydroneopterin 3'-triphosphate => 7,8-Dihydroneopterin. 7,8-Dihydroneopterin 3'-triphosphate + 3 H2O <=> 7,8-Dihydroneopterin + 3 Orthophosphate (R04620, EC 3.1.3.1). Catalysed by alkaline phosphatase: 103901485, 103901543, ALPL.
- Vitamin K1 epoxide => Phylloquinone. Phylloquinone + Oxidized dithiothreitol + H2O <=> Vitamin K1 epoxide + Dithiothreitol (R03511, EC 1.17.4.4). Catalysed by vitamin-K-epoxide reductase (warfarin-sensitive): VKORC1L1 (103905889).
- Heme => Heme O. Heme + H2O + trans,trans-Farnesyl diphosphate <=> Heme O + Diphosphate (R07411, EC 2.5.1.141). Catalysed by heme o synthase: 103904591.
- Heme O => Heme A. Heme O + H2O + 2 Acceptor <=> Heme A + 2 Reduced acceptor (R07412, EC 1.17.99.9). Catalysed by heme a synthase: COX15 (103897682).
- GTP => 7,8-Dihydroneopterin 3'-triphosphate. GTP + H2O <=> 7,8-Dihydroneopterin 3'-triphosphate + Formate (R00424, EC 3.5.4.16). Catalysed by GTP cyclohydrolase IA: GCH1 (103907667).
- 7,8-Dihydroneopterin 3'-triphosphate => 6-Pyruvoyltetrahydropterin. 7,8-Dihydroneopterin 3'-triphosphate <=> 6-Pyruvoyltetrahydropterin + Triphosphate (R04286, EC 4.2.3.12). Catalysed by 6-pyruvoyltetrahydropterin/6-carboxytetrahydropterin synthase: PTS (103895965).
- 6-Pyruvoyltetrahydropterin => Tetrahydrobiopterin. Tetrahydrobiopterin + 2 NADP+ <=> 6-Pyruvoyltetrahydropterin + 2 NADPH + 2 H+ (R08208, EC 1.1.1.153). Catalysed by sepiapterin reductase: SPR (103908355).
- 2,3-Epoxymenaquinone => Menaquinone. 2,3-Epoxymenaquinone + Dithiothreitol <=> Menaquinone + Oxidized dithiothreitol + H2O (R09992, EC 1.17.4.4). Catalysed by vitamin-K-epoxide reductase (warfarin-sensitive): VKORC1L1.
- NAD+ => NADP+. ATP + NAD+ <=> ADP + NADP+ (R00104, EC 2.7.1.23). Catalysed by NAD+ kinase: NADK (103894714), NADK2 (103903874).
- Dihydrofolate <=> Folate. Dihydrofolate + NAD+ <=> Folate + NADH + H+ (R02235, EC 1.5.1.3). Catalysed by dihydrofolate reductase: DHFR.
- Folate => Tetrahydrofolate. Tetrahydrofolate + 2 NAD+ <=> Folate + 2 NADH + 2 H+ (R00937, EC 1.5.1.3). Catalysed by dihydrofolate reductase: DHFR.
- Tetrahydrofolate <=> THF-L-glutamate. ATP + Tetrahydrofolate + L-Glutamate <=> ADP + Orthophosphate + THF-L-glutamate (R00942, EC 6.3.2.17). Catalysed by folylpolyglutamate synthase: FPGS.
- Folate => Tetrahydrofolate. Tetrahydrofolate + 2 NADP+ <=> Folate + 2 NADPH + 2 H+ (R00940, EC 1.5.1.3). Catalysed by dihydrofolate reductase: DHFR.
- Dihydrofolate <=> Folate. Dihydrofolate + NADP+ <=> Folate + NADPH + H+ (R02236, EC 1.5.1.3). Catalysed by dihydrofolate reductase: DHFR.
- Enzyme N6-(dihydrolipoyl)lysine <=> Enzyme N6-(lipoyl)lysine. Enzyme N6-(dihydrolipoyl)lysine + NAD+ <=> Enzyme N6-(lipoyl)lysine + NADH + H+ (R07618, EC 1.8.1.4). Catalysed by dihydrolipoyl dehydrogenase: DLD (103907001).
- beta-Carotene => Retinal. beta-Carotene + Oxygen <=> 2 Retinal (R00032, EC 1.13.11.63). Catalysed by beta-carotene 15,15'-dioxygenase: BCO1 (103897309).
- Pyridoxal <=> Pyridoxal phosphate. Pyridoxal phosphate + H2O <=> Pyridoxal + Orthophosphate (R00173, EC 3.1.3.74). Catalysed by pyridoxal phosphate phosphatase PHOSPHO2: PHOSPHO2 (103898315).
- Pyridoxal <=> Pyridoxal phosphate. ATP + Pyridoxal <=> ADP + Pyridoxal phosphate (R00174, EC 2.7.1.35). Catalysed by pyridoxine kinase: PDXK (103902099).
- L-Methionine => S-Adenosyl-L-methionine. Orthophosphate + Diphosphate + S-Adenosyl-L-methionine <=> ATP + L-Methionine + H2O (R00177, EC 2.5.1.6). Catalysed by S-adenosylmethionine synthetase: 103895125, MAT1A (103898538), MAT2B (103904484).
- Nicotinate => Nicotinate D-ribonucleotide. Nicotinate D-ribonucleotide + Diphosphate + ADP + Orthophosphate <=> Nicotinate + 5-Phospho-alpha-D-ribose 1-diphosphate + ATP + H2O + H+ (R01724, EC 6.3.4.21). Catalysed by nicotinate phosphoribosyltransferase: NAPRT (103901306).
- Cob(I)alamin => Cobamide coenzyme. ATP + Cob(I)alamin <=> Triphosphate + Cobamide coenzyme (R01492, EC 2.5.1.17). Catalysed by cob(I)alamin adenosyltransferase: MMAB.
- Pyridoxine <=> Pyridoxine phosphate. ATP + Pyridoxine <=> ADP + Pyridoxine phosphate (R01909, EC 2.7.1.35). Catalysed by pyridoxine kinase: PDXK.
- Pyridoxine <=> Pyridoxine phosphate. Pyridoxine + Orthophosphate <=> Pyridoxine phosphate + H2O (R01911, EC 3.1.3.74). Catalysed by pyridoxal phosphate phosphatase PHOSPHO2: PHOSPHO2.
- Retinol <=> Retinal. Retinol + NAD+ <=> Retinal + NADH + H+ (R02124, EC 1.1.1.105). Catalysed by all-trans-retinol dehydrogenase (NAD+): SDR16C5 (103907196), 103907198.
- 3-(4-Hydroxyphenyl)pyruvate => Homogentisate. 3-(4-Hydroxyphenyl)pyruvate + Oxygen <=> Homogentisate + CO2 (R02521, EC 1.13.11.27). Catalysed by 4-hydroxyphenylpyruvate dioxygenase: HPD (103902863).
- L-Cysteine => [Enzyme]-S-sulfanylcysteine. [Enzyme]-cysteine + L-Cysteine <=> [Enzyme]-S-sulfanylcysteine + L-Alanine (R07460, EC 2.8.1.7). Catalysed by cysteine desulfurase: NFS1 (103902240).
- Retinol <=> Retinal. Retinol + NADP+ <=> Retinal + NADPH + H+ (R08379, EC 1.1.1.300). Catalysed by short-chain dehydrogenase/reductase 3: DHRS3 (103907433); retinol dehydrogenase 12: 103902488.
- 7,8-Dihydrobiopterin => Tetrahydrobiopterin. Tetrahydrobiopterin + NADP+ <=> 7,8-Dihydrobiopterin + NADPH + H+ (R11765, EC 1.5.1.3). Catalysed by dihydrofolate reductase: DHFR.
- THF-polyglutamate <=> THF-polyglutamate. ATP + THF-polyglutamate(n) + L-Glutamate <=> ADP + Orthophosphate + THF-polyglutamate(n+1) (R04241, EC 6.3.2.17). Catalysed by folylpolyglutamate synthase: FPGS.
- THF-polyglutamate => Tetrahydrofolate. THF-polyglutamate + (n-1) H2O <=> Tetrahydrofolate + (n-1) L-Glutamate (R04242, EC 3.4.19.9). Catalysed by gamma-glutamyl hydrolase: GGH (103904135).

## Modules complete in this genome
- Ubiquinone biosynthesis, eukaryotes, 4-hydroxybenzoate + polyprenyl-PP => ubiquinone (M00128)
- Ascorbate biosynthesis, animals, glucose-1P => ascorbate (M00129)
- Adenine ribonucleotide biosynthesis, IMP => ADP,ATP (M00049)
- Pyrimidine ribonucleotide biosynthesis, UMP => UDP/UTP,CDP/CTP (M00052)
- C1-unit interconversion, eukaryotes (M00141)
- Glutathione biosynthesis, glutamate => glutathione (M00118)
- Tetrahydrobiopterin biosynthesis, GTP => BH4 (M00842)
- Molybdenum cofactor biosynthesis, GTP => molybdenum cofactor (M00880)
